Paracoccus_denitrificans_strain_DSM_413_SEED_model (Riemer1818/cattlelyst_models_2021): Transport
Organism: Paracoccus denitrificans
81 reactions and 125 genes.
The model file names no subsystems; reactions are grouped by the subsystem or pathway that their identifiers have in BiGG, VMH, KEGG or MetaCyc, so a group may be only a fragment of its pathway.

1. Transport of dicarboxylates extracellular, EC 2.A.56.-.-
   H+ [extracellular_0] + Fumarate [extracellular_0] <-> H+ [cytosol_0] + Fumarate [cytosol_0]
   Genes: fig|266.10.peg.681 or fig|266.10.peg.3954 or fig|266.10.peg.155 or fig|266.10.peg.394 or fig|266.10.peg.991 or fig|266.10.peg.1683 or fig|266.10.peg.4487 or fig|266.10.peg.4661 or fig|266.10.peg.4699 or fig|266.10.peg.456

2. Urea transport via facilitate diffusion
   Urea [extracellular_0] <-> Urea [cytosol_0]
   Genes: fig|266.10.peg.4592 or fig|266.10.peg.3046

3. hydrogenase (ubiquinone-8: 2 protons), EC 1.18.99.1
   2 H+ [cytosol_0] + H2 [cytosol_0] + Ubiquinone-8 [cytosol_0] -> 2 H+ [extracellular_0] + Ubiquinol-8 [cytosol_0]
   Genes: unknown gene and fig|266.10.peg.2086 and unknown genes

4. Transport of succinate extracellular, EC 2.A.56.-.-
   Succinate [extracellular_0] + H+ [extracellular_0] <-> Succinate [cytosol_0] + H+ [cytosol_0]
   Genes: fig|266.10.peg.4487 or fig|266.10.peg.4661 or fig|266.10.peg.4699 or fig|266.10.peg.456 or fig|266.10.peg.3954 or fig|266.10.peg.155 or fig|266.10.peg.681 or fig|266.10.peg.1683 or fig|266.10.peg.991 or fig|266.10.peg.394

5. L-methionine R-oxide transport via ABC system
   H2O [cytosol_0] + ATP [cytosol_0] + L-methionine R-oxide [extracellular_0] -> ADP [cytosol_0] + Phosphate [cytosol_0] + H+ [cytosol_0] + L-methionine R-oxide [cytosol_0]
   Genes: unknown gene and fig|266.10.peg.2231 and fig|266.10.peg.2232

6. Lead (Pb+2) ABC transporter
   H2O [cytosol_0] + ATP [cytosol_0] + Pb [cytosol_0] -> ADP [cytosol_0] + Phosphate [cytosol_0] + H+ [cytosol_0] + Pb [extracellular_0]
   Genes: fig|266.10.peg.1221 or fig|266.10.peg.5124 or fig|266.10.peg.2936 or fig|266.10.peg.4314 or fig|266.10.peg.4316

7. phosphate ABC transporter permease protein
   PPi [cytosol_0] + H+ [cytosol_0] -> PPi [extracellular_0] + H+ [extracellular_0]
   Genes: fig|266.10.peg.4180 or fig|266.10.peg.4213

8. salicin transport via PEP:Pyr PTS
   Phosphoenolpyruvate [cytosol_0] + Salicin [extracellular_0] <-> Pyruvate [cytosol_0] + Salicin-6P [cytosol_0]
   Genes: unknown genes and fig|266.10.peg.820

9. D-glucosamine transport via PEP:Pyr PTS
   Phosphoenolpyruvate [cytosol_0] + GLUM [extracellular_0] <-> Pyruvate [cytosol_0] + D-Glucosamine phosphate [cytosol_0]
   Genes: fig|266.10.peg.820 and unknown gene

10. D-fructose transport via PEP:Pyr PTS
   Phosphoenolpyruvate [cytosol_0] + D-Fructose [extracellular_0] <-> Pyruvate [cytosol_0] + D-fructose-1-phosphate [cytosol_0]
   Genes: fig|266.10.peg.820 and unknown genes

11. mannitol transport via PEP:Pyr PTS
   Phosphoenolpyruvate [cytosol_0] + D-Mannitol [extracellular_0] <-> Pyruvate [cytosol_0] + D-mannitol-1-phosphate [cytosol_0]
   Genes: unknown genes and fig|266.10.peg.820 and unknown gene

12. maltose transport via PEP:Pyr PTS
   Phosphoenolpyruvate [cytosol_0] + Maltose [extracellular_0] <-> Pyruvate [cytosol_0] + maltose-6-phosphate [cytosol_0]
   Genes: unknown genes and fig|266.10.peg.820 and unknown gene

13. sucrose transport via PEP:Pyr PTS
   Phosphoenolpyruvate [cytosol_0] + Sucrose [extracellular_0] <-> Pyruvate [cytosol_0] + 6-Phosphosucrose [cytosol_0]
   Genes: unknown gene and fig|266.10.peg.820 and unknown genes

14. Galactitol transport via PEP:Pyr PTS
   Phosphoenolpyruvate [cytosol_0] + Dulcose [extracellular_0] <-> Pyruvate [cytosol_0] + Galactitol 1-phosphate [cytosol_0]
   Genes: unknown genes and fig|266.10.peg.820 and unknown genes

15. N-Acetyl-D-glucosamine transport via PEP:Pyr PTS
   Phosphoenolpyruvate [cytosol_0] + N-Acetyl-D-glucosamine [extracellular_0] <-> Pyruvate [cytosol_0] + N-Acetyl-D-glucosamine 6-phosphate [cytosol_0]
   Genes: unknown genes and fig|266.10.peg.820

16. arbutin transport via PEP:Pyr PTS
   Phosphoenolpyruvate [cytosol_0] + Ursin [extracellular_0] <-> Pyruvate [cytosol_0] + Arbutin-6P [cytosol_0]
   Genes: unknown genes and fig|266.10.peg.820 and unknown gene

17. D-sorbitol transport via PEP:Pyr PTS
   Phosphoenolpyruvate [cytosol_0] + Sorbitol [extracellular_0] <-> Pyruvate [cytosol_0] + Sorbitol 6-phosphate [cytosol_0]
   Genes: unknown genes and fig|266.10.peg.820

18. D-mannose transport via PEP:Pyr PTS
   Phosphoenolpyruvate [cytosol_0] + D-Mannose [extracellular_0] <-> Pyruvate [cytosol_0] + D-mannose-6-phosphate [cytosol_0]
   Genes: unknown genes and fig|266.10.peg.820

19. D glucose transport via PEP Pyr PTS
   D-Glucose [extracellular_0] + Phosphoenolpyruvate [cytosol_0] <-> Pyruvate [cytosol_0] + D-glucose-6-phosphate [cytosol_0]
   Genes: fig|266.10.peg.820 and unknown genes

20. trehalose transport via PEP:Pyr PTS
   Phosphoenolpyruvate [cytosol_0] + TRHL [extracellular_0] <-> Pyruvate [cytosol_0] + Trehalose 6-phosphate [cytosol_0]
   Genes: unknown genes and fig|266.10.peg.820 and unknown gene

21. Cadmium translocating P type ATPase, EC 3.6.3.3, 3.6.3.46, 3.A.3.-.-
   H2O [cytosol_0] + ATP [cytosol_0] + Cd2+ [cytosol_0] -> ADP [cytosol_0] + Phosphate [cytosol_0] + H+ [cytosol_0] + Cd2+ [extracellular_0]
   Genes: fig|266.10.peg.1221 or fig|266.10.peg.2936 or fig|266.10.peg.5124 or fig|266.10.peg.4314 or fig|266.10.peg.4316

22. ATP phosphohydrolase glycerol 3 phosphate importing, EC 3.6.3.20, 7.6.2.j
   H2O [cytosol_0] + ATP [cytosol_0] + Glycerol-3-phosphate [extracellular_0] -> ADP [cytosol_0] + Phosphate [cytosol_0] + H+ [cytosol_0] + Glycerol-3-phosphate [cytosol_0]
   Genes: fig|266.10.peg.925 or fig|266.10.peg.924 or fig|266.10.peg.923

23. H2Ot5
   H2O [cytosol_0] -> H2O [extracellular_0]
   Genes: unknown gene

24. NAD(P) transhydrogenase, EC 1.6.1.1
   NADH [cytosol_0] + NADP [cytosol_0] + 2 H+ [extracellular_0] <-> NAD [cytosol_0] + NADPH [cytosol_0] + 2 H+ [cytosol_0]
   Genes: unknown gene and fig|266.10.peg.2131

25. Ammonia transport via diffusion
   NH3 [extracellular_0] <-> NH3 [cytosol_0]
   Genes: fig|266.10.peg.2692

26. nonpolar amino acid transporting ATPase, EC 3.6.3.22
   H2O [cytosol_0] + ATP [cytosol_0] + L-Methionine [extracellular_0] -> ADP [cytosol_0] + Phosphate [cytosol_0] + L-Methionine [cytosol_0] + H+ [cytosol_0]
   Genes: fig|266.10.peg.2232 and fig|266.10.peg.2231 and unknown gene

27. cytochrome oxidase bo3 (ubiquinol-8: 2.5 protons)
   0.5 O2 [cytosol_0] + 2.5 H+ [cytosol_0] + Ubiquinol-8 [cytosol_0] -> H2O [cytosol_0] + 2.5 H+ [extracellular_0] + Ubiquinone-8 [cytosol_0]
   Genes: fig|266.10.peg.639 or fig|266.10.peg.641 or fig|266.10.peg.642 or fig|266.10.peg.640 or (fig|266.10.peg.2086 and fig|266.10.peg.2087) or (unknown gene and (fig|266.10.peg.4109 or fig|266.10.peg.5208) and unknown genes and fig|266.10.peg.5084 and unknown gene)

28. zinc transport via ABC system, EC 3.A.1.15.-, 7.2.2.s
   H2O [cytosol_0] + ATP [cytosol_0] + Zn2+ [extracellular_0] -> ADP [cytosol_0] + Phosphate [cytosol_0] + Zn2+ [cytosol_0] + H+ [cytosol_0]
   Genes: unknown gene and (fig|266.10.peg.974 or fig|266.10.peg.3877) and unknown gene

29. FE3t4
   fe3 [extracellular_0] -> fe3 [cytosol_0]
   Genes: fig|266.10.peg.4093 and (fig|266.10.peg.4094 or fig|266.10.peg.4092)

30. ATP phosphohydrolase polar amino acid importing, EC 3.6.3.21
   H2O [cytosol_0] + ATP [cytosol_0] + L-Histidine [extracellular_0] -> ADP [cytosol_0] + Phosphate [cytosol_0] + H+ [cytosol_0] + L-Histidine [cytosol_0]
   Genes: fig|266.10.peg.2816 or fig|266.10.peg.2819

31. spermidine transport via ABC system, EC 3.6.3.31
   H2O [cytosol_0] + ATP [cytosol_0] + Spermidine [extracellular_0] -> ADP [cytosol_0] + Phosphate [cytosol_0] + H+ [cytosol_0] + Spermidine [cytosol_0]
   Genes: unknown genes and (fig|266.10.peg.3984 or fig|266.10.peg.4466) and unknown genes

32. Pantothenate sodium symporter
   PAN [extracellular_0] + Na+ [extracellular_0] <-> PAN [cytosol_0] + Na+ [cytosol_0]
   Genes: fig|266.10.peg.595

33. ferrichrome transport via ABC system
   H2O [cytosol_0] + ATP [cytosol_0] + Ferrichrome [extracellular_0] -> ADP [cytosol_0] + Phosphate [cytosol_0] + H+ [cytosol_0] + Ferrichrome [cytosol_0]
   Genes: unknown gene and fig|266.10.peg.330 and fig|266.10.peg.332 and fig|266.10.peg.331

34. D methionine transport via ABC system, EC 7.4.2.j
   H2O [cytosol_0] + ATP [cytosol_0] + D-Methionine [extracellular_0] -> ADP [cytosol_0] + Phosphate [cytosol_0] + H+ [cytosol_0] + D-Methionine [cytosol_0]
   Genes: fig|266.10.peg.2231 and unknown gene and fig|266.10.peg.2232

35. formate dehydrogenase (quinone-8: 2 protons), EC 1.2.2.1
   Formate [cytosol_0] + 3 H+ [cytosol_0] + Ubiquinone-8 [cytosol_0] -> CO2 [cytosol_0] + 2 H+ [extracellular_0] + Ubiquinol-8 [cytosol_0]
   Genes: unknown genes and fig|266.10.peg.2592 and (fig|266.10.peg.2594 or fig|266.10.peg.2593) and unknown genes and fig|266.10.peg.2591

36. L-alanine transport in via proton symport
   L-Alanine [extracellular_0] + H+ [extracellular_0] <-> L-Alanine [cytosol_0] + H+ [cytosol_0]
   Genes: fig|266.10.peg.4215

37. putrescine transport via ABC system, EC 3.6.3.31
   H2O [cytosol_0] + ATP [cytosol_0] + Putrescine [extracellular_0] -> ADP [cytosol_0] + Phosphate [cytosol_0] + H+ [cytosol_0] + Putrescine [cytosol_0]
   Genes: unknown genes and (fig|266.10.peg.3984 or fig|266.10.peg.4466) and unknown genes

38. Xanthine ion-coupled transport, EC 2.A.40.-.-
   H+ [extracellular_0] + XAN [extracellular_0] <-> H+ [cytosol_0] + XAN [cytosol_0]
   Genes: fig|266.10.peg.4223

39. NADH dehydrogenase (ubiquinone-8 & 3.5 protons), EC 1.6.5.3
   NADH [cytosol_0] + 4.5 H+ [cytosol_0] + Ubiquinone-8 [cytosol_0] <-> NAD [cytosol_0] + 3.5 H+ [extracellular_0] + Ubiquinol-8 [cytosol_0]
   Genes: fig|266.10.peg.5008 and fig|266.10.peg.5022 and fig|266.10.peg.5016 and fig|266.10.peg.5007 and fig|266.10.peg.5009 and fig|266.10.peg.5018 and fig|266.10.peg.5011 and fig|266.10.peg.5027 and fig|266.10.peg.5010 and fig|266.10.peg.5029 and fig|266.10.peg.5026 and fig|266.10.peg.5014 and fig|266.10.peg.5028 and (fig|266.10.peg.5025 or fig|266.10.peg.5024)

40. allantoin transport in via proton symport
   H+ [extracellular_0] + Allantoin [extracellular_0] <-> H+ [cytosol_0] + Allantoin [cytosol_0]
   Genes: fig|266.10.peg.4227 or fig|266.10.peg.2184 or fig|266.10.peg.296

41. ATP phosphohydrolase disaccharide importing, EC 3.6.3.18
   H2O [cytosol_0] + ATP [cytosol_0] + Amylotriose [extracellular_0] -> ADP [cytosol_0] + Phosphate [cytosol_0] + H+ [cytosol_0] + Amylotriose [cytosol_0]
   Genes: unknown genes and (fig|266.10.peg.3595 or fig|266.10.peg.1644) and unknown gene

42. D alanine transport via proton symport, EC 2.A.3.1.-
   H+ [extracellular_0] + D-Alanine [extracellular_0] <-> H+ [cytosol_0] + D-Alanine [cytosol_0]
   Genes: fig|266.10.peg.4215

43. cytosine transport in via proton symport
   H+ [extracellular_0] + Cytosine [extracellular_0] <-> H+ [cytosol_0] + Cytosine [cytosol_0]
   Genes: (unknown gene and fig|266.10.peg.3560) or (fig|266.10.peg.4227 or fig|266.10.peg.2184 or fig|266.10.peg.296)

44. Mg2 plus importing ATPase, EC 3.6.3.2, 7.2.2.m
   H2O [cytosol_0] + ATP [cytosol_0] + Mg [extracellular_0] -> ADP [cytosol_0] + Phosphate [cytosol_0] + H+ [cytosol_0] + Mg [cytosol_0]
   Genes: unknown gene

45. Thiamine transporter
   H+ [extracellular_0] + Thiamin [extracellular_0] <-> H+ [cytosol_0] + Thiamin [cytosol_0]
   Genes: fig|266.10.peg.296 or fig|266.10.peg.2184 or fig|266.10.peg.4227

46. Maltose-ABC transport, EC 3.6.3.18, 3.6.3.19, 3.A.1.1.-
   H2O [cytosol_0] + ATP [cytosol_0] + Maltose [extracellular_0] -> ADP [cytosol_0] + Phosphate [cytosol_0] + H+ [cytosol_0] + Maltose [cytosol_0]
   Genes: fig|266.10.peg.3595 or fig|266.10.peg.1644

47. L-lactate reversible transport via proton symport
   H+ [extracellular_0] + L-Lactate [extracellular_0] <-> H+ [cytosol_0] + L-Lactate [cytosol_0]
   Genes: fig|266.10.peg.3770

48. Inorganic phosphate transporter, EC 2.A.20.-.-
   Phosphate [cytosol_0] + H+ [cytosol_0] -> Phosphate [extracellular_0] + H+ [extracellular_0]
   Genes: fig|266.10.peg.4213 or fig|266.10.peg.4180

49. sulfate transporting ATPase, EC 3.6.3.25
   H2O [cytosol_0] + ATP [cytosol_0] + Sulfate [extracellular_0] -> ADP [cytosol_0] + Phosphate [cytosol_0] + Sulfate [cytosol_0] + H+ [cytosol_0]
   Genes: (fig|266.10.peg.2194 or fig|266.10.peg.1548) and (fig|266.10.peg.1549 or fig|266.10.peg.2193) and (fig|266.10.peg.1756 or fig|266.10.peg.2195 or fig|266.10.peg.1551) and (fig|266.10.peg.2192 or fig|266.10.peg.1550)

50. sulfate transport in via proton symport, EC 2.A.53.-.-
   Sulfate [extracellular_0] + H+ [extracellular_0] <-> Sulfate [cytosol_0] + H+ [cytosol_0]
   Genes: fig|266.10.peg.4533 or fig|266.10.peg.2266 or fig|266.10.peg.5223

51. ATP phosphohydrolase ferric ion transporting, EC 3.6.3.30, 7.2.2.e
   H2O [cytosol_0] + ATP [cytosol_0] + fe3 [extracellular_0] -> ADP [cytosol_0] + Phosphate [cytosol_0] + H+ [cytosol_0] + fe3 [cytosol_0]
   Genes: unknown gene

52. Nitrate reductase (Menaquinol-8)
   2 H+ [cytosol_0] + Nitrate [cytosol_0] + Menaquinol 8 [cytosol_0] <-> H2O [cytosol_0] + 2 H+ [extracellular_0] + Nitrite [cytosol_0] + Menaquinone 8 [cytosol_0]
   Genes: fig|266.10.peg.3608 or (fig|266.10.peg.3449 and fig|266.10.peg.3451 and fig|266.10.peg.3450 and fig|266.10.peg.3452)

53. Nitrate reductase (Ubiquinol-8), EC 1.7.99.4
   2 H+ [cytosol_0] + Nitrate [cytosol_0] + Ubiquinol-8 [cytosol_0] -> H2O [cytosol_0] + 2 H+ [extracellular_0] + Nitrite [cytosol_0] + Ubiquinone-8 [cytosol_0]
   Genes: (fig|266.10.peg.3449 and fig|266.10.peg.3451 and fig|266.10.peg.3450 and fig|266.10.peg.3452) or (fig|266.10.peg.4798 and fig|266.10.peg.4781 and fig|266.10.peg.4797 and fig|266.10.peg.4782)

54. L-methionine S-oxide transport via ABC system
   H2O [cytosol_0] + ATP [cytosol_0] + L-Methionine S-oxide [extracellular_0] -> ADP [cytosol_0] + Phosphate [cytosol_0] + H+ [cytosol_0] + L-Methionine S-oxide [cytosol_0]
   Genes: fig|266.10.peg.2231 and unknown gene and fig|266.10.peg.2232

55. chlorideion transport out via diffusion
   Cl- [cytosol_0] <-> Cl- [extracellular_0]
   Genes: fig|266.10.peg.5224

56. Mercury (Hg+2) ABC transporter
   H2O [cytosol_0] + ATP [cytosol_0] + Hg2+ [cytosol_0] -> ADP [cytosol_0] + Phosphate [cytosol_0] + H+ [cytosol_0] + Hg2+ [extracellular_0]
   Genes: fig|266.10.peg.4314 or fig|266.10.peg.2936 or fig|266.10.peg.5124 or fig|266.10.peg.4316 or fig|266.10.peg.1221

57. Fe(III)dicitrate-ABC transport, EC 3.6.3.34, 7.2.2.r
   H2O [cytosol_0] + ATP [cytosol_0] + Fe(III)dicitrate [extracellular_0] -> ADP [cytosol_0] + Phosphate [cytosol_0] + H+ [cytosol_0] + Fe(III)dicitrate [cytosol_0]
   Genes: unknown gene and (fig|266.10.peg.2312 or fig|266.10.peg.5218 or fig|266.10.peg.5197)

58. phosphate transport inout via three Na plus symporter, EC 2.A.58.-.-
   Phosphate [extracellular_0] + 3 Na+ [extracellular_0] <-> Phosphate [cytosol_0] + 3 Na+ [cytosol_0]
   Genes: fig|266.10.peg.769

59. cytochrome oxidase bd (menaquinol-8: 2 protons)
   0.5 O2 [cytosol_0] + 2 H+ [cytosol_0] + Menaquinol 8 [cytosol_0] -> H2O [cytosol_0] + 2 H+ [extracellular_0] + Menaquinone 8 [cytosol_0]
   Genes: fig|266.10.peg.639 or fig|266.10.peg.2086 or fig|266.10.peg.5084 or fig|266.10.peg.641 or fig|266.10.peg.2087 or (fig|266.10.peg.4109 or fig|266.10.peg.5208) or fig|266.10.peg.642 or fig|266.10.peg.640

60. Hypoxanthine ion-coupled transport
   H+ [extracellular_0] + HYXN [extracellular_0] <-> H+ [cytosol_0] + HYXN [cytosol_0]
   Genes: fig|266.10.peg.3832

61. cytochrome-c oxidase (H+/e- = 2), EC 1.9.3.1
   0.5 O2 [cytosol_0] + 6 H+ [cytosol_0] + 2 Cytochrome c2+ [cytosol_0] <-> H2O [cytosol_0] + 4 H+ [extracellular_0] + 2 Cytochrome c3+ [cytosol_0]
   Genes: unknown gene and fig|266.10.peg.2218 and fig|266.10.peg.2222 and (fig|266.10.peg.1409 or fig|266.10.peg.5215)

62. thiosulfate transport via ABC system, EC 3.6.3.25, 7.3.2.d
   H2O [cytosol_0] + ATP [cytosol_0] + H2S2O3 [extracellular_0] -> ADP [cytosol_0] + Phosphate [cytosol_0] + H+ [cytosol_0] + H2S2O3 [cytosol_0]
   Genes: (fig|266.10.peg.2192 or fig|266.10.peg.1550) or (fig|266.10.peg.1756 or fig|266.10.peg.2195 or fig|266.10.peg.1551)

63. maltohexaose transport via ABC system
   H2O [cytosol_0] + ATP [cytosol_0] + Maltohexaose [extracellular_0] -> ADP [cytosol_0] + Phosphate [cytosol_0] + H+ [cytosol_0] + Maltohexaose [cytosol_0]
   Genes: fig|266.10.peg.1644 or fig|266.10.peg.3595

64. Biotin ABC transporter
   H2O [cytosol_0] + ATP [cytosol_0] + BIOT [extracellular_0] -> ADP [cytosol_0] + Phosphate [cytosol_0] + H+ [cytosol_0] + BIOT [cytosol_0]
   Genes: fig|266.10.peg.3403 or fig|266.10.peg.1808

65. ABC type manganese permease complex, EC 3.6.3.35, 3.A.1.15.-, 7.2.2.c
   H2O [cytosol_0] + ATP [cytosol_0] + Mn2+ [extracellular_0] -> ADP [cytosol_0] + Phosphate [cytosol_0] + Mn2+ [cytosol_0] + H+ [cytosol_0]
   Genes: fig|266.10.peg.3111 and fig|266.10.peg.3109 and fig|266.10.peg.3108 and fig|266.10.peg.3110

66. O2 transport via diffusion
   O2 [extracellular_0] <-> O2 [cytosol_0]
   Genes: unknown gene

67. choline transport via proton symport
   H+ [extracellular_0] + Choline [extracellular_0] <-> H+ [cytosol_0] + Choline [cytosol_0]
   Genes: fig|266.10.peg.5226

68. Uracil permease, EC 2.A.40.-.-
   H+ [extracellular_0] + Uracil [extracellular_0] <-> H+ [cytosol_0] + Uracil [cytosol_0]
   Genes: fig|266.10.peg.296 or fig|266.10.peg.2184 or fig|266.10.peg.4227

69. ATP phosphohydrolase polar amino acid importing, EC 3.6.3.21, 7.4.2.1
   H2O [cytosol_0] + ATP [cytosol_0] + L-Glutamine [extracellular_0] -> ADP [cytosol_0] + Phosphate [cytosol_0] + L-Glutamine [cytosol_0] + H+ [cytosol_0]
   Genes: fig|266.10.peg.1622 or fig|266.10.peg.4855 or fig|266.10.peg.3296

70. Potassium uptake, EC 1.A.1.-.-
   K+ [extracellular_0] <-> K+ [cytosol_0]
   Genes: fig|266.10.peg.1932

71. L lysine transport out via proton antiport reversible
   L-Lysine [cytosol_0] + H+ [extracellular_0] <-> L-Lysine [extracellular_0] + H+ [cytosol_0]
   Genes: fig|266.10.peg.1524 or fig|266.10.peg.1811 or fig|266.10.peg.1778 or fig|266.10.peg.2569 or fig|266.10.peg.3212

72. CO2 transporter via diffusion
   CO2 [extracellular_0] <-> CO2 [cytosol_0]
   Genes: unknown gene

73. PHEt6, EC 2.A.3.1.-
   H+ [extracellular_0] + L-Phenylalanine [extracellular_0] -> H+ [cytosol_0] + L-Phenylalanine [cytosol_0]
   Genes: unknown gene

74. Menaquinone transport
   Menaquinone 7 [extracellular_0] -> Menaquinone 7 [cytosol_0]
   Genes: unknown gene

75. TYRt6, EC 2.A.3.1.-
   L-Tyrosine [extracellular_0] + H+ [extracellular_0] -> H+ [cytosol_0] + L-Tyrosine [cytosol_0]
   Genes: unknown gene

76. calcium transport in/out via proton antiporter, EC 2.A.19.-.-
   H+ [cytosol_0] + Ca2+ [extracellular_0] -> H+ [extracellular_0] + Ca2+ [cytosol_0]
   Genes: unknown gene

77. 4-Hydroxybenzoate transport via proton symport
   4-Hydroxybenzoate [extracellular_0] + H+ [extracellular_0] -> H+ [cytosol_0] + 4-Hydroxybenzoate [cytosol_0]
   Genes: unknown gene

78. Octadecanoate transport via proton symport
   H+ [extracellular_0] + ocdca [extracellular_0] -> H+ [cytosol_0] + ocdca [cytosol_0]
   Genes: unknown gene

79. cobalt transport in/out via permease (no H+)
   Co2+ [extracellular_0] -> Co2+ [cytosol_0]
   Genes: unknown gene

80. Copper transport via ABC system
   H2O [cytosol_0] + ATP [cytosol_0] + Cu2+ [extracellular_0] -> ADP [cytosol_0] + Phosphate [cytosol_0] + Cu2+ [cytosol_0] + H+ [cytosol_0]
   Genes: fig|266.10.peg.1221 or fig|266.10.peg.4316 or fig|266.10.peg.1506 or fig|266.10.peg.5124 or fig|266.10.peg.2936 or fig|266.10.peg.4314

81. Copper transporting ATPase, EC 3.6.3.-, 3.6.3.4, 3.A.3.-.-
   H2O [cytosol_0] + ATP [cytosol_0] + Cu2+ [cytosol_0] -> ADP [cytosol_0] + Phosphate [cytosol_0] + Cu2+ [extracellular_0] + H+ [cytosol_0]
   Genes: fig|266.10.peg.1221 or fig|266.10.peg.2936 or fig|266.10.peg.5124 or fig|266.10.peg.4314 or fig|266.10.peg.4316 or fig|266.10.peg.1506

Genes: fig|266.10.peg.681, fig|266.10.peg.3954, fig|266.10.peg.155, fig|266.10.peg.394, fig|266.10.peg.991, fig|266.10.peg.1683, fig|266.10.peg.4487, fig|266.10.peg.4661, fig|266.10.peg.4699, fig|266.10.peg.456, fig|266.10.peg.4592, fig|266.10.peg.3046, fig|266.10.peg.2086, fig|266.10.peg.2231, fig|266.10.peg.2232, fig|266.10.peg.1221, fig|266.10.peg.5124, fig|266.10.peg.2936, fig|266.10.peg.4314, fig|266.10.peg.4316, fig|266.10.peg.4180, fig|266.10.peg.4213, fig|266.10.peg.820, fig|266.10.peg.925, fig|266.10.peg.924, fig|266.10.peg.923, fig|266.10.peg.1506, fig|266.10.peg.2131, fig|266.10.peg.2692, fig|266.10.peg.639, fig|266.10.peg.641, fig|266.10.peg.642, fig|266.10.peg.640, fig|266.10.peg.2087, fig|266.10.peg.4109, fig|266.10.peg.5208, fig|266.10.peg.5084, fig|266.10.peg.974, fig|266.10.peg.3877, fig|266.10.peg.4093, fig|266.10.peg.4094, fig|266.10.peg.4092, fig|266.10.peg.2816, fig|266.10.peg.2819, fig|266.10.peg.3984, fig|266.10.peg.4466, fig|266.10.peg.595, fig|266.10.peg.330, fig|266.10.peg.332, fig|266.10.peg.331, fig|266.10.peg.2592, fig|266.10.peg.2594, fig|266.10.peg.2593, fig|266.10.peg.2591, fig|266.10.peg.4215, fig|266.10.peg.4223, fig|266.10.peg.5008, fig|266.10.peg.5022, fig|266.10.peg.5016, fig|266.10.peg.5007, fig|266.10.peg.5009, fig|266.10.peg.5018, fig|266.10.peg.5011, fig|266.10.peg.5027, fig|266.10.peg.5010, fig|266.10.peg.5029, fig|266.10.peg.5026, fig|266.10.peg.5014, fig|266.10.peg.5028, fig|266.10.peg.5025, fig|266.10.peg.5024, fig|266.10.peg.4227, fig|266.10.peg.2184, fig|266.10.peg.296, fig|266.10.peg.3595, fig|266.10.peg.1644, fig|266.10.peg.3560, fig|266.10.peg.3770, fig|266.10.peg.2194, fig|266.10.peg.1548, fig|266.10.peg.1549, fig|266.10.peg.2193, fig|266.10.peg.1756, fig|266.10.peg.2195, fig|266.10.peg.1551, fig|266.10.peg.2192, fig|266.10.peg.1550, fig|266.10.peg.3608, fig|266.10.peg.3449, fig|266.10.peg.3451, fig|266.10.peg.3450, fig|266.10.peg.3452, fig|266.10.peg.4798, fig|266.10.peg.4781, fig|266.10.peg.4797, fig|266.10.peg.4782, fig|266.10.peg.5224, fig|266.10.peg.2312, fig|266.10.peg.5218, fig|266.10.peg.5197, fig|266.10.peg.769, fig|266.10.peg.3832, fig|266.10.peg.4533, fig|266.10.peg.2266, fig|266.10.peg.5223, fig|266.10.peg.2218, fig|266.10.peg.2222, fig|266.10.peg.1409, fig|266.10.peg.5215, fig|266.10.peg.3403, fig|266.10.peg.1808, fig|266.10.peg.3111, fig|266.10.peg.3109, fig|266.10.peg.3108, fig|266.10.peg.3110, fig|266.10.peg.5226, fig|266.10.peg.1622, fig|266.10.peg.4855, fig|266.10.peg.3296, fig|266.10.peg.1932, fig|266.10.peg.1524, fig|266.10.peg.1811, fig|266.10.peg.1778, fig|266.10.peg.2569, fig|266.10.peg.3212